# Aminoacyl-tRNA biosynthesis - Helicobacter pylori BM012A
KEGG pathway heb00970
Organism: Helicobacter pylori BM012A (Prokaryotes > Bacteria > Campylobacterota > Helicobacter)
The steps and any description are KEGG's general ones. This genome's genes are matched to them by orthology.
Class: Genetic Information Processing > Translation

[Reactions]
  L-Tyrosine => L-Tyrosyl-tRNA(Tyr). ATP + L-Tyrosine + tRNA(Tyr) <=> AMP + Diphosphate + L-Tyrosyl-tRNA(Tyr) (R02918, EC 6.1.1.1). Catalysed by tyrosyl-tRNA synthetase: U063_1079.
  L-Alanine => L-Alanyl-tRNA. ATP + L-Alanine + tRNA(Ala) <=> AMP + Diphosphate + L-Alanyl-tRNA (R03038, EC 6.1.1.7). Catalysed by alanyl-tRNA synthetase: U063_0364.
  L-Arginine => L-Arginyl-tRNA(Arg). ATP + L-Arginine + tRNA(Arg) <=> AMP + Diphosphate + L-Arginyl-tRNA(Arg) (R03646, EC 6.1.1.19). Catalysed by arginyl-tRNA synthetase: U063_0660.
  L-Asparaginyl-tRNA(Asn) => L-Aspartyl-tRNA(Asn). L-Asparaginyl-tRNA(Asn) + L-Glutamate + Orthophosphate + ADP <=> L-Aspartyl-tRNA(Asn) + L-Glutamine + ATP + H2O (R04212, EC 6.3.5.6). Catalysed by aspartyl-tRNA(Asn)/glutamyl-tRNA(Gln) amidotransferase subunit A: U063_1134; aspartyl-tRNA(Asn)/glutamyl-tRNA(Gln) amidotransferase subunit B: U063_0962; aspartyl-tRNA(Asn)/glutamyl-tRNA(Gln) amidotransferase subunit C: U063_0698.
  L-Cysteine => L-Cysteinyl-tRNA(Cys). ATP + L-Cysteine + tRNA(Cys) <=> AMP + Diphosphate + L-Cysteinyl-tRNA(Cys) (R03650, EC 6.1.1.16). Catalysed by cysteinyl-tRNA synthetase: U063_0792.
  Glutaminyl-tRNA => L-Glutamyl-tRNA(Gln). Glutaminyl-tRNA + L-Glutamate + Orthophosphate + ADP <=> L-Glutamyl-tRNA(Gln) + L-Glutamine + ATP + H2O (R03905, EC 6.3.5.7). Catalysed by aspartyl-tRNA(Asn)/glutamyl-tRNA(Gln) amidotransferase subunit A: U063_1134; aspartyl-tRNA(Asn)/glutamyl-tRNA(Gln) amidotransferase subunit B: U063_0962; aspartyl-tRNA(Asn)/glutamyl-tRNA(Gln) amidotransferase subunit C: U063_0698.
  Glycine => Glycyl-tRNA(Gly). ATP + Glycine + tRNA(Gly) <=> AMP + Diphosphate + Glycyl-tRNA(Gly) (R03654, EC 6.1.1.14). Catalysed by glycyl-tRNA synthetase alpha chain: U063_0712; glycyl-tRNA synthetase beta chain: U063_0701.
  L-Histidine => L-Histidyl-tRNA(His). ATP + L-Histidine + tRNA(His) <=> AMP + Diphosphate + L-Histidyl-tRNA(His) (R03655, EC 6.1.1.21). Catalysed by histidyl-tRNA synthetase: U063_0161.
  L-Isoleucine => L-Isoleucyl-tRNA(Ile). ATP + L-Isoleucine + tRNA(Ile) <=> AMP + Diphosphate + L-Isoleucyl-tRNA(Ile) (R03656, EC 6.1.1.5). Catalysed by isoleucyl-tRNA synthetase: U063_0249.
  L-Leucine => L-Leucyl-tRNA. ATP + L-Leucine + tRNA(Leu) <=> AMP + Diphosphate + L-Leucyl-tRNA (R03657, EC 6.1.1.4). Catalysed by leucyl-tRNA synthetase: U063_1583.
  L-Lysine => L-Lysyl-tRNA. ATP + L-Lysine + tRNA(Lys) <=> AMP + Diphosphate + L-Lysyl-tRNA (R03658, EC 6.1.1.6). Catalysed by lysyl-tRNA synthetase, class II: U063_0524.
  L-Methionine => L-Methionyl-tRNA. ATP + L-Methionine + tRNA(Met) <=> AMP + Diphosphate + L-Methionyl-tRNA (R03659, EC 6.1.1.10). Catalysed by methionyl-tRNA synthetase: U063_1349.
  L-Methionyl-tRNA + 10-Formyltetrahydrofolate <=> Tetrahydrofolate + N-Formylmethionyl-tRNA (R03940, EC 2.1.2.9). Catalysed by methionyl-tRNA formyltransferase: U063_1457.
  L-Phenylalanine => L-Phenylalanyl-tRNA(Phe). ATP + L-Phenylalanine + tRNA(Phe) <=> AMP + Diphosphate + L-Phenylalanyl-tRNA(Phe) (R03660, EC 6.1.1.20). Catalysed by phenylalanyl-tRNA synthetase alpha chain: U063_1363; phenylalanyl-tRNA synthetase beta chain: U063_1364.
  L-Proline => L-Prolyl-tRNA(Pro). ATP + L-Proline + tRNA(Pro) <=> AMP + Diphosphate + L-Prolyl-tRNA(Pro) (R03661, EC 6.1.1.15). Catalysed by prolyl-tRNA synthetase: U063_0580.
  L-Serine => L-Seryl-tRNA(Ser). ATP + L-Serine + tRNA(Ser) <=> AMP + Diphosphate + L-Seryl-tRNA(Ser) (R03662, EC 6.1.1.11). Catalysed by seryl-tRNA synthetase: U063_1502.
  L-Threonine => L-Threonyl-tRNA(Thr). ATP + L-Threonine + tRNA(Thr) <=> AMP + Diphosphate + L-Threonyl-tRNA(Thr) (R03663, EC 6.1.1.3). Catalysed by threonyl-tRNA synthetase: U063_0464.
  L-Tryptophan => L-Tryptophanyl-tRNA(Trp). ATP + L-Tryptophan + tRNA(Trp) <=> AMP + Diphosphate + L-Tryptophanyl-tRNA(Trp) (R03664, EC 6.1.1.2). Catalysed by tryptophanyl-tRNA synthetase: U063_0353.
  L-Valine => L-Valyl-tRNA(Val). ATP + L-Valine + tRNA(Val) <=> AMP + Diphosphate + L-Valyl-tRNA(Val) (R03665, EC 6.1.1.9). Catalysed by valyl-tRNA synthetase: U063_0198.
  L-Aspartate => L-Aspartyl-tRNA(Asp). tRNA(Asp) + L-Aspartate + ATP <=> L-Aspartyl-tRNA(Asp) + Diphosphate + AMP (R05577, EC 6.1.1.12). Catalysed by aspartyl-tRNA synthetase: U063_0921.
  L-Glutamate => L-Glutamyl-tRNA(Glu). tRNA(Glu) + L-Glutamate + ATP <=> L-Glutamyl-tRNA(Glu) + Diphosphate + AMP (R05578, EC 6.1.1.17). Catalysed by glutamyl-tRNA synthetase: U063_0947, U063_1196.
  L-Serine => L-Seryl-tRNA(Sec). ATP + L-Serine + tRNA(Sec) <=> AMP + Diphosphate + L-Seryl-tRNA(Sec) (R08218, EC 6.1.1.11). Catalysed by seryl-tRNA synthetase: U063_1502.
  L-Seryl-tRNA(Sec) => L-Selenocysteinyl-tRNA(Sec). L-Seryl-tRNA(Sec) + Selenophosphoric acid <=> L-Selenocysteinyl-tRNA(Sec) + Orthophosphate (R08219, EC 2.9.1.1). Catalysed by L-seryl-tRNA(Ser) seleniumtransferase: U063_1534.

[Other genes on the map]
  U063_0594: tRNA-Ala [K14218]
  U063_1411: tRNA-Ala [K14218]
  U063_0672: tRNA-Arg [K14219]
  U063_1140: tRNA-Arg [K14219]
  U063_1352: tRNA-Arg [K14219]
  U063_1353: tRNA-Arg [K14219]
  U063_0570: tRNA-Asn [K14220]
  U063_0008: tRNA-Asp [K14221]
  U063_0728: tRNA-Cys [K14222]
  U063_0781: tRNA-Gln [K14223]
  U063_0007: tRNA-Glu [K14224]
  U063_0010: tRNA-Glu [K14224]
  U063_0144: tRNA-Gly [K14225]
  U063_0731: tRNA-Gly [K14225]
  U063_1354: tRNA-His [K14226]
  U063_1410: tRNA-Ile [K14227]
  U063_0134: tRNA-Leu [K14228]
  U063_0135: tRNA-Leu [K14228]
  U063_0729: tRNA-Leu [K14228]
  U063_1404: tRNA-Leu [K14228]
  U063_0011: tRNA-Lys [K14229]
  U063_0171: tRNA-Met [K14230]
  U063_0782: tRNA-Met [K14230]
  U063_1047: tRNA-Met [K14230]
  U063_1544: tRNA-Phe [K14231]
  U063_1214: tRNA-Pro [K14232]
  U063_1355: tRNA-Pro [K14232]
  U063_0434: tRNA-Ser [K14233]
  U063_0727: tRNA-Ser [K14233]
  U063_1270: tRNA-Ser [K14233]
  U063_0142: tRNA-Thr [K14234]
  U063_0145: tRNA-Thr [K14234]
  U063_0148: tRNA-Trp [K14235]
  U063_0143: tRNA-Tyr [K14236]
  U063_0009: tRNA-Val [K14237]
  U063_0417: tRNA-Val [K14237]
